Sphingolipid metabolism in Lactiplantibacillus plantarum
Subsystem of Lactobacillus plantarum strain K36 (Tjmoutinho/Lactobacillus), a genome-scale metabolic model of Lactiplantibacillus plantarum. It holds 5 reactions and 4 genes.
The model file names no subsystems; reactions are grouped by the subsystem or pathway that their identifiers have in BiGG, VMH, KEGG or MetaCyc, so a group may be only a fragment of its pathway.

reaction | equation | compartment | EC | gene rule | PMID
rxn11567_c: beta-D-Galactosyl-1,4-beta-D-glucosylceramide galactohydrolase | H2O + LacCer <=> Galactose + Glucocerebroside | cytosol | 3.2.1.23 | 1590_._350_._peg_._2856 | -
rxn02409_c: beta-D-Galactosyl-1,4-beta-D-glucosylceramide galactohydrolase | H2O + LacCer <=> beta D-Galactose + Glucocerebroside | cytosol | 3.2.1.23 | 1590_._350_._peg_._2856 | -
rxn01844_c: Sphingomyelin cholinephosphohydrolase | H2O + Sphingomyelin <=> H+ + Ceramide + Phosphocholine | cytosol | 3.1.4.12 | 1590_._350_._peg_._2799 | -
rxn02821_c: Acylneuraminyl hydrolase | Neu5Ac + Cerebroside <=> H2O + GM4 | cytosol | 3.2.1.18 | 1590_._350_._peg_._26 | -
rxn01414_c: CDPcholine:sphingosine cholinephosphotransferase | CDPcholine + Sphingoid <=> CMP + H+ + Sphingosyl-phosphocholine | cytosol | 2.7.8.10 | 1590_._350_._peg_._1601 | -

Genes: 1590_._350_._peg_._2856, 1590_._350_._peg_._2799, 1590_._350_._peg_._26, 1590_._350_._peg_._1601